bin5.fa_assembly.RAST.mdl (vicru93/Community-scale-metabolic-modelling-in-AD): Transport, extracellular
Organism: an organism or community that the file does not name
12 reactions and 6 genes.
The model file names no subsystems; reactions are grouped by the subsystem or pathway that their identifiers have in BiGG, VMH, KEGG or MetaCyc, so a group may be only a fragment of its pathway.

reaction | equation | compartment | EC | gene rule | PMID
rxn05654_c0: Transport of succinate, extracellular | Succinate [extracellular space] + H+ [extracellular space] <=> Succinate [cytosol] + H+ [cytosol] | several | 2.A.56.-.- | bin5.fa_assembly.RAST.CDS.835 and bin5.fa_assembly.RAST.CDS.835_mRNA | -
rxn05209_c0: Proton sodium antiport | H+ [cytosol] + Na+ [extracellular space] <=> H+ [extracellular space] + Na+ [cytosol] | several | - | bin5.fa_assembly.RAST.CDS.2560_mRNA and bin5.fa_assembly.RAST.CDS.2560 | -
rxn05669_c0: L-valine transport in via proton symport | H+ [extracellular space] + L-Valine [extracellular space] <=> H+ [cytosol] + L-Valine [cytosol] | several | - | bin5.fa_assembly.RAST.CDS.1617_mRNA and bin5.fa_assembly.RAST.CDS.1617 | -
rxn05488_c0: acetate reversible transport via proton symport | Acetate [extracellular space] + H+ [extracellular space] <=> Acetate [cytosol] + H+ [cytosol] | several | 2.A.1.13.- | - | -
rxn05468_c0: O2 transport via diffusion | O2 [extracellular space] => O2 [cytosol] | several | - | - | -
rxn10570_c0: Methanol diffusion | Methanol [extracellular space] <=> Methanol [cytosol] | several | - | - | -
rxn08428_c0: ethanol transport via diffusion (extracellular to periplasm) | Ethanol [cytosol] <=> Ethanol [extracellular space] | several | - | - | -
rxn08032_c0: acetaldehyde transport via diffusion (extracellular to periplasm) | Acetaldehyde [cytosol] <=> Acetaldehyde [extracellular space] | several | - | - | -
rxn09008_c0: nitric oxide transport via diffusion (extracellular to periplasm) | NO [cytosol] <=> NO [extracellular space] | several | - | - | -
rxn09696_c0: S-adenosylmethionine permease SAM3 | S-Adenosyl-L-methionine [extracellular space] + H+ [extracellular space] => S-Adenosyl-L-methionine [cytosol] + H+ [cytosol] | several | - | - | -
rxn09657_c0: Thiamine transporter | H+ [extracellular space] + Thiamin [extracellular space] => Thiamin [cytosol] + H+ [cytosol] | several | - | - | -
rxn13360_c0: NADP transporter | NADP [extracellular space] => NADP [cytosol] | several | - | - | -

Genes: bin5.fa_assembly.RAST.CDS.835, bin5.fa_assembly.RAST.CDS.835_mRNA, bin5.fa_assembly.RAST.CDS.2560_mRNA, bin5.fa_assembly.RAST.CDS.2560, bin5.fa_assembly.RAST.CDS.1617_mRNA, bin5.fa_assembly.RAST.CDS.1617